Lactobacillus casei BD-II (Tjmoutinho/Lactobacillus), a genome-scale metabolic model of Lacticaseibacillus casei: subsystems with one or two reactions
The model file names no subsystems; reactions are grouped by the subsystem or pathway that their identifiers have in BiGG, VMH, KEGG or MetaCyc, so a group may be only a fragment of its pathway.

- H2O + Isochorismate => Pyruvate + 2,3-Dihydroxy-2,3-dihydrobenzoate in the cytosol. Isochorismate pyruvate-hydrolase (EC 3.3.2.1), encoded by 998820_._3_._peg_._2932.
Subsystem: Biosynthesis of siderophore group nonribosomal peptides

- H2O + NAD + trans-2-Methyl-5-isopropylhexa-2,5-dienal <=> NADH + 2 H+ + trans-2-Methyl-5-isopropylhexa-2,5-dienoic acid in the cytosol. trans-2-Methyl-5-isopropylhexa-2,5-dienal dehydrogenase (EC 1.2.1.-), encoded by 998820_._3_._peg_._97.
- H2O + NAD + cis-2-Methyl-5-isopropylhexa-2,5-dienal <=> NADH + 2 H+ + cis-2-Methyl-5-isopropylhexa-2,5-dienoic acid in the cytosol. cis-2-Methyl-5-isopropylhexa-2,5-dienal dehydrogenase (EC 1.2.1.-), encoded by 998820_._3_._peg_._97.
Subsystem: Limonene and pinene degradation

- S-Ribosylhomocysteine => Homocysteine + 4-5-dihydroxy-2-3-pentanedione in the cytosol. S-ribosylhomocysteine lyase (EC 4.4.1.21), encoded by 998820_._3_._peg_._818.
Subsystem: S-adenosyl-L-methionine cycle I

- H2O + H+ + Guanosine <=> NH3 + Xanthosine in the cytosol. Guanosine aminohydrolase (EC 3.5.4.15), encoded by 998820_._3_._peg_._1615.
Subsystem: superpathway of purines degradation in plants

- Glycerol-3-phosphate + Ubiquinone-8 => Glycerone-phosphate + Ubiquinol-8 in the cytosol. sn-glycerol 3-phosphate:ubiquinone-8 oxidoreductase (EC 1.1.5.3, 1.1.99.5), encoded by 998820_._3_._peg_._705 or 998820_._3_._peg_._706.
- Glycerol-3-phosphate + 2-Demethylmenaquinone 8 => Glycerone-phosphate + 2-Demethylmenaquinol 8 in the cytosol. anaerobic glycerol-3-phosphate dehydrogenase (EC 1.1.5.3, 1.1.99.5), encoded by 998820_._3_._peg_._705 or 998820_._3_._peg_._706.
Subsystem: glycerol-3-phosphate to cytochrome bo oxidase electron transfer

- D-Arabinose5-phosphate <=> D-Ribulose5-phosphate in the cytosol. D-arabinose-5-phosphate aldose-ketose-isomerase (EC 5.3.1.13), encoded by 998820_._3_._peg_._2833.
Subsystem: superpathway of (Kdo)2-lipid A biosynthesis

- H2O + PPi => 2 Phosphate + H+ in the cytosol. diphosphate phosphohydrolase (EC 3.6.1.1), encoded by 998820_._3_._peg_._1598 or 998820_._3_._peg_._1712.
Subsystem: (aminomethyl)phosphonate degradation

- CTP + Ciliatine <=> PPi + H+ + CMPciliatine in the cytosol. CTP:ethanolamine-phosphate cytidylyltransferase (EC 2.7.7.14), encoded by 998820_._3_._peg_._1874.
Subsystem: Phosphonate and phosphinate metabolism

- NAD + 2-Deoxy-D-gluconate <=> NADH + H+ + 3-Dehydro-2-deoxy-D-gluconate in the cytosol. 2-deoxy-D-gluconate 3-dehydrogenase (EC 1.1.1.125), encoded by 998820_._3_._peg_._2834.
Subsystem: 2-deoxy-D-glucose 6-phosphate degradation

- H2O + NAD + beta-Alanopine <=> NADH + Pyruvate + H+ + beta-Alanine in the cytosol. N-(D-1-carboxyethyl)-beta-alanine:NAD+ oxidoreductase (beta-alanine-forming) (EC 1.5.1.26), encoded by 998820_._3_._peg_._1569.
Subsystem: pyruvate fermentation to opines

- NAD + CoA + Acetaldehyde <=> NADH + Acetyl-CoA + H+ in the cytosol. acetaldehyde:NAD+ oxidoreductase (CoA-acetylating) (EC 1.2.1.10), encoded by 998820_._3_._peg_._825.
- 2-Oxoglutarate + L-Phenylalanine <=> L-Glutamate + Phenylpyruvate in the cytosol. L-Phenylalanine:2-oxoglutarate aminotransferase (EC 2.6.1.1, 2.6.1.5, 2.6.1.57), encoded by (998820_._3_._peg_._2306 or 998820_._3_._peg_._891) or (998820_._3_._peg_._1613 or 998820_._3_._peg_._1624).
Subsystem: Phenylalanine metabolism

- 2 Acetyl-CoA <=> CoA + Acetoacetyl-CoA in the cytosol. Acetyl-CoA:acetyl-CoA C-acetyltransferase (EC 2.3.1.9), encoded by 998820_._3_._peg_._1973 or 998820_._3_._peg_._1973.
- NAD + 1-Alcohol <=> NADH + H+ + RCHO in the cytosol. primary_alcohol:NAD+ oxidoreductase (EC 1.1.1.1, 1.1.1.71), encoded by 998820_._3_._peg_._2373 or 998820_._3_._peg_._825.
Subsystem: Fatty Acid Degradation

- S-Adenosyl-L-methionine + Cycloartenol <=> S-Adenosyl-homocysteine + H+ + 24-Methylenecycloartanol in the cytosol. rxn07312 (EC 2.1.1.41), encoded by 998820_._3_._peg_._1568.
- S-Adenosyl-L-methionine + Zymosterol <=> S-Adenosyl-homocysteine + H+ + Fecosterol in the cytosol. S-Adenosyl-L-methionine:zymosterol C-methyltransferase (EC 2.1.1.41), encoded by 998820_._3_._peg_._1568.
Subsystem: Steroid biosynthesis

- 2 Sucrose <=> D-Glucose + 1F-beta-D-Fructosylsucrose in the cytosol. sucrose:sucrose 1'-beta-D-fructosyltransferase (EC 2.4.1.99), encoded by 998820_._3_._peg_._1992 or 998820_._3_._peg_._2944.
Subsystem: fructan biosynthesis

- Glycerol [cytosol] <=> Glycerol [extracellular]. glycerol transport in/out via diffusion reversible, encoded by 998820_._3_._peg_._3129 or 998820_._3_._peg_._704 or 998820_._3_._peg_._852.
Subsystem: glycerol degradation I

- ATP + Dephospho-CoA <=> Adenine + 2'-(5''-triphosphoribosyl)-3'-dephospho-CoA in the cytosol. ATP:3'-dephospho-CoA 5-triphosphoribosyltransferase (EC 2.4.2.52, 2.7.8.25), encoded by 998820_._3_._peg_._1337.
Subsystem: citrate lyase activation

- L-Arginine + Glyceraldehyde3-phosphate <=> Phosphate + H+ + L-N2-(2-Carboxyethyl)arginine in the cytosol. rxn03762 (EC 2.5.1.66), encoded by 998820_._3_._peg_._2701.
Subsystem: Clavulanic acid biosynthesis

- H2O + Acetyl-CoA + Acetoacetyl-CoA => CoA + H+ + HMG-CoA in the cytosol. acetyl-CoA:acetoacetyl-CoA C-acetyltransferase (thioester-hydrolysing, carboxymethyl-forming) (EC 2.3.3.10, 4.1.3.5), encoded by 998820_._3_._peg_._1971.
Subsystem: Synthesis and degradation of ketone bodies

- 2 GSH + 15(S)-HPETE <=> H2O + Oxidized glutathione + 15(S)-HETE in the cytosol. Glutathione: 15-HPETE oxidoreductase (EC 1.11.1.9), encoded by 998820_._3_._peg_._958.
- 2 GSH + 5(S)-HPETE <=> H2O + Oxidized glutathione + 5-HETE in the cytosol. Glutathione: 5-HPETE oxidoreductase (EC 1.11.1.9), encoded by 998820_._3_._peg_._958.
Subsystem: Arachidonic acid metabolism

- CMP + 2 H+ + Plasmenylethanolamine <=> CDPethanolamine + 1-Alkenyl-2-acylglycerol in the cytosol. rxn07261 (EC 2.7.8.1), encoded by 998820_._3_._peg_._1456.
- CDPethanolamine + 1-Alkyl-2-acylglycerol <=> CMP + 2 H+ + 1-Alkyl-2-acylglycerophosphoethanolamine in the cytosol. CDPethanolamine:1-alkyl-2-acylglycerol ethanolaminephosphotransferase (EC 2.7.8.1), encoded by 998820_._3_._peg_._1456.
Subsystem: Ether lipid metabolism

- ATP + Lipoate <=> PPi + Lipoyl-AMP in the cytosol. ATP:lipoate adenylyltransferase (EC 2.7.7.63), encoded by 998820_._3_._peg_._1662.
Subsystem: Lipoic acid metabolism

- UDP-galactose + Undecaprenylphosphate <=> UMP + alpha-D-Galactosyl-diphosphoundecaprenol in the cytosol. UDP galactose:undecaprenyl-phosphate galactose phosphotransferase (EC 2.7.8.6), encoded by 998820_._3_._peg_._2143 or 998820_._3_._peg_._2187.
Subsystem: succinoglycan biosynthesis

- H+ + Selenophosphate + L-Seryl-tRNA(Sec) <=> Phosphate + L-Selenocysteinyl-tRNA(Sec) in the cytosol. selenophosphate:L-seryl-tRNASec selenium transferase (EC 2.9.1.1), encoded by 998820_._3_._peg_._1088 or 998820_._3_._peg_._1880.
Subsystem: Selenocompound metabolism

- 2 H+ + 2 O2- => O2 + H2O2 in the cytosol. Superoxide:superoxide oxidoreductase (EC 1.15.1.1), encoded by 998820_._3_._peg_._2029.
Subsystem: superoxide radicals degradation

- H2O + NAD + 1-Hydroxy-2-naphthaldehyde <=> NADH + 2 H+ + 1-Hydroxy-2-naphthoate in the cytosol. rxn03921 (EC 1.2.1.-), encoded by 998820_._3_._peg_._97.
- H2O + NAD + o-Formylbenzoic acid <=> NADH + 2 H+ + Phthalate in the cytosol. 2-formylbenzoate:NAD+ oxidoreductase (EC 1.2.1.78), encoded by 998820_._3_._peg_._97.
Subsystem: Polycyclic aromatic hydrocarbon degradation

- 2-Oxo-6-aminocaproate => H2O + H+ + delta1-Piperideine-2-carboxylate in the cytosol. 6-Amino-2-oxohexanoate cyclation, no gene assigned.
- H2O + NADP + Lysopine <=> NADPH + Pyruvate + L-Lysine + H+ in the cytosol. N2-(D-1-carboxylethyl)-L-lysine:NADP+ oxidoreductase (L-lysine-forming) (EC 1.5.1.16), encoded by 998820_._3_._peg_._1995.
Subsystem: Lysine degradation

- S-Adenosyl-L-methionine + Apigenin <=> S-Adenosyl-homocysteine + H+ + Acacetin in the cytosol. S-Adenosyl-L-methionine:5,7,4'-trihydroxyflavone 4'-O-methyltransferase (EC 2.1.1.75), encoded by 998820_._3_._peg_._2253.
Subsystem: Flavone and flavonol biosynthesis

- Isopentenyldiphosphate + Farnesyldiphosphate => PPi + H+ + trans,trans,cis-Geranylgeranyl diphosphate in the cytosol. Farnesyl diphosphate:Isopentenyl diphosphate farnesyl cistransferase (EC 2.5.1.-), encoded by 998820_._3_._peg_._1765.
Subsystem: rubber biosynthesis

- H2O + NADP + Nitrite <=> NADPH + H+ + Nitrate in the cytosol. nitrite:NADP+ oxidoreductase (EC 1.7.1.2, 1.7.1.3), encoded by 998820_._3_._peg_._976.
Subsystem: Nitrogen metabolism

- DMAPP + Leachianone G <=> PPi + H+ + Sophoraflavanone G in the cytosol. dimethylallyl-diphosphate:leachianone-G 2''-dimethylallyltransferase (EC 2.5.1.71), encoded by 998820_._3_._peg_._1842.
Subsystem: sophoraflavanone G biosynthesis

- Phosphoenolpyruvate + Glycerone <=> Pyruvate + Glycerone-phosphate in the cytosol. Phosphoenolpyruvate:glycerone phosphotransferase (EC 2.7.1.121), encoded by 998820_._3_._peg_._482 or 998820_._3_._peg_._482 or 998820_._3_._peg_._483 or 998820_._3_._peg_._484.
Subsystem: glycerol degradation V

- NAD + 6-Phospho-D-gluconate <=> NADH + CO2 + D-Ribulose5-phosphate in the cytosol. rxn11040 (EC 1.1.1.343, 1.1.1.44), encoded by 998820_._3_._peg_._1867 or 998820_._3_._peg_._224.
Subsystem: heterolactic fermentation

- ADP [cytosol] + Phosphate [cytosol] + 4 H+ [extracellular] <=> H2O [cytosol] + ATP [cytosol] + 3 H+ [cytosol]. F(1)-ATPase (EC 3.6.3.14, 7.1.2.2), encoded by 998820_._3_._peg_._1341 and 998820_._3_._peg_._1342 and 998820_._3_._peg_._1343 and 998820_._3_._peg_._1344 and 998820_._3_._peg_._1345.
Subsystem: ATP biosynthesis

- L-Alanine <=> D-Alanine in the cytosol. alanine racemase (EC 5.1.1.1), encoded by 998820_._3_._peg_._2691 or 998820_._3_._peg_._210.
- ATP + 2 D-Alanine => ADP + Phosphate + H+ + Ala-Ala in the cytosol. D-AlanineD-Alanine ligase (ADP-forming) (EC 6.3.2.4), no gene assigned.
Subsystem: D-Alanine metabolism

- CTP + KDO => PPi + H+ + CMP-KDO in the cytosol. CTP:3-deoxy-D-manno-octulosonate cytidylyltransferase (EC 2.7.7.38), encoded by 998820_._3_._peg_._1764.
Subsystem: Lipopolysaccharide biosynthesis

- D-Lactate + Ubiquinone-8 => Pyruvate + Ubiquinol-8 in the cytosol. D-lactate dehydrogenase (EC 1.1.-.-, 1.1.2.4, 1.1.5.-), encoded by 998820_._3_._peg_._134 or 998820_._3_._peg_._2305 or 998820_._3_._peg_._635.
Subsystem: superpathway of methylglyoxal degradation

- H2O + 2'-Hydroxybiphenyl-2-sulfinate <=> Sulfite + 2-Biphenylol in the cytosol. 2'-hydroxybiphenyl-2-sulfinate sulfohydrolase (EC 3.13.1.3), encoded by 998820_._3_._peg_._1093 or 998820_._3_._peg_._2817.
Subsystem: dibenzothiophene desulfurization

- H2O + 3-Ketolactose <=> beta-D-Glucose + 3-Keto-beta-D-galactose in the cytosol. 3-Ketolactose galactohydrolase (EC 3.2.1.23), encoded by 998820_._3_._peg_._285.
Subsystem: lactose degradation II

- Violaxanthin <=> Neoxanthin in the cytosol. violaxanthin-neoxanthin isomerase (epoxide-opening) (EC 5.3.99.9), encoded by 998820_._3_._peg_._2283 or 998820_._3_._peg_._2493.
- 9'-cis-Neoxanthin <=> 9-cis-Violaxanthin in the cytosol. violaxanthin-neoxanthin isomerase (epoxide-opening) (EC 5.3.99.9), encoded by 998820_._3_._peg_._2283 or 998820_._3_._peg_._2493.
Subsystem: Carotenoid biosynthesis

- (Z)-Phenylacetaldehyde oxime <=> H2O + Benzyl cyanide in the cytosol. (Z)-phenylacetaldehyde-oxime hydro-lyase (EC 4.99.1.7), encoded by 998820_._3_._peg_._2691.
Subsystem: Cyanoamino acid metabolism

- Isopentenyldiphosphate + Geranylgeranyl diphosphate => PPi + H+ + pendp in the cytosol. geranylgeranyl-diphosphate:isopentenyl-diphosphate transtransferase (EC 2.5.1.81), encoded by (998820_._3_._peg_._2317 or 998820_._3_._peg_._2453) or 998820_._3_._peg_._2452.
Subsystem: ophiobolin F biosynthesis

- NADH + H+ + Chloral hydrate <=> H2O + NAD + Trichloroethanol in the cytosol. Trichloroethanol:NAD+ oxidoreductase (EC 1.1.1.1), encoded by 998820_._3_._peg_._2373 or 998820_._3_._peg_._825.
Subsystem: Metabolism of xenobiotics by cytochrome P450

- CMP-N-acetylneuraminate + GM3 <=> CMP + H+ + GD3 in the cytosol. CMP-N-acetylneuraminate:alpha-N-acetylneuraminyl-2,3-beta-D-galactoside alpha-2,8-N-acetylneuraminyltransferase (EC 2.4.99.8), encoded by 998820_._3_._peg_._1822.
- H2O + GM1 <=> Galactose + GM2 in the cytosol. D-Galactosyl-N-acetyl-D-galactosaminyl-(N-acetylneuraminyl)-D- galactosyl-D-glucosylceramide galactohydrolase (EC 3.2.1.23), encoded by 998820_._3_._peg_._285.
Subsystem: Glycosphingolipid biosynthesis - ganglio series

- H+ + 4-Carboxymuconolactone => CO2 + 3-oxoadipate-enol-lactone in the cytosol. 4-Carboxymuconolactone carboxy-lyase (EC 4.1.1.44), encoded by 998820_._3_._peg_._1389 or 998820_._3_._peg_._1390.
- H2O + NADP + CO2 + Quinol => NADPH + O2 + 2 H+ + 4-Hydroxybenzoate in the cytosol. 4-hydroxybenzoate,NADPH:oxygen oxidoreductase (1-hydroxylating, decarboxylating) (EC 1.14.13.64), no gene assigned.
Subsystem: Benzoate degradation

- ATP + CoA + ocdca => PPi + AMP + H+ + strcoa in the cytosol. acyl-coenzyme A ligase (EC 6.2.1.3), encoded by 998820_._3_._peg_._2596.
- ATP + CoA + Myristic acid => PPi + AMP + H+ + Myristoyl-CoA in the cytosol. acyl-coenzyme A ligase (EC 6.2.1.3), encoded by 998820_._3_._peg_._2596.
Subsystem: long-chain fatty acid activation

- Mandelonitrile + Vicianose <=> H2O + (R)-Vicianin in the cytosol. rxn02604 (EC 3.2.1.119), encoded by 998820_._3_._peg_._2845.
Subsystem: vicianin bioactivation

- NADPH + H+ + N2-Acetyl-L-aminoadipyl-delta-phosphate => NADP + Phosphate + N2-Acetyl-L-aminoadipate semialdehyde in the cytosol. rxn04658 (EC 1.2.1.-), encoded by 998820_._3_._peg_._97.
Subsystem: L-lysine biosynthesis V

- NAD + CoA + 2-Oxoglutarate <=> NADH + CO2 + Succinyl-CoA in the cytosol. 2-Oxoglutarate dehydrogenase complex (EC 1.2.1.M9, 1.2.4.2, 1.8.1.4), encoded by 998820_._3_._peg_._493.
Subsystem: superpathway of cytosolic glycolysis (plants), pyruvate dehydrogenase and TCA cycle

- PRPP + 5-FU <=> PPi + 5-Fluorouridine monophosphate in the cytosol. 5-fluorouridine monophosphate:diphosphate phospho-alpha-D-ribosyl-transferase (EC 2.4.2.10), encoded by 998820_._3_._peg_._1937.
- H2O + H+ + 5'-Deoxy-5-fluorocytidine <=> NH3 + Doxifluridine in the cytosol. 5'-deoxy-5-fluorocytidine aminohydrolase (EC 3.5.4.5), encoded by 998820_._3_._peg_._1825.
Subsystem: Drug metabolism - other enzymes

- CO2 + 2-Oxobutyrate <=> H+ + Methyloxaloacetate in the cytosol. methyloxaloacetate carboxy-lyase (2-oxobutanoate-forming) (EC 4.1.1.3), encoded by 998820_._3_._peg_._1681.
Subsystem: C5-Branched dibasic acid metabolism

- O2 + 2 p-hydroxyphenylpyruvate <=> 2 CO2 + 2 4-Hydroxyphenylacetate in the cytosol. 4-Hydroxyphenylpyruvate:oxygen oxidoreductase (decarboxylating) (EC 1.2.3.13), encoded by 998820_._3_._peg_._1969 or 998820_._3_._peg_._2291.
- NAD + 3,4-Dihydroxyphenylethyleneglycol <=> NADH + H+ + 3,4-Dihydroxymandelaldehyde in the cytosol. 3,4-Dihydroxyphenylethyleneglycol:NAD+ oxidoreductase (EC 1.1.1.1), encoded by 998820_._3_._peg_._2373 or 998820_._3_._peg_._825.
Subsystem: Tyrosine metabolism

- ATP + Sedoheptulose7-phosphate <=> ADP + H+ + Sedoheptulose 1,7-bisphosphate in the cytosol. ATP:Sedoheptulose 7-phosphate 1-phosphotransferase (EC 2.7.1.11), encoded by 998820_._3_._peg_._1545 or 998820_._3_._peg_._1381.
Subsystem: sedoheptulose bisphosphate bypass

- dTDP-4-amino-4,6-dideoxy-D-glucose <=> NH3 + dTDP-3-oxo-4,6-dideoxy-D-glucose in the cytosol. dTDP-4-amino-4,6-dideoxy-D-glucose ammonia-lyase(dTDP-3-oxo-4,6-dideoxy-D-glucose-forming) (EC 4.3.1.-), encoded by 998820_._3_._peg_._350.
Subsystem: Polyketide sugar unit biosynthesis

- NADP + D-glucose-6-phosphate <=> NADPH + H+ + 6-phospho-D-glucono-1-5-lactone in the cytosol. D-glucose-6-phosphate:NADP+ 1-oxidoreductase (EC 1.1.1.363, 1.1.1.49), encoded by 998820_._3_._peg_._827.
Subsystem: pentose phosphate pathway (oxidative branch) I

- 3 S-Adenosyl-L-methionine <=> 4 H+ + 3 5-Methylthioadenosine + Nicotianamine in the cytosol. S-adenosyl-L-methionine:S-adenosyl-L-methionine 3-amino-3-carboxypropyltransferase (EC 2.5.1.43), encoded by 998820_._3_._peg_._538.
Subsystem: 2'-deoxymugineic acid phytosiderophore biosynthesis

- D-Arabinonate <=> H2O + 2-Dehydro-3-deoxy-D-xylonate in the cytosol. D-Arabinonate hydro-lyase (EC 4.2.1.5), encoded by 998820_._3_._peg_._479.
Subsystem: superpathway of pentose and pentitol degradation

- 1-4-Dihydroxy-2-naphthoate + Farnesylfarnesylgeraniol => CO2 + PPi + 2-Demethylmenaquinol 8 in the cytosol. 1,4-dihydroxy-2-naphthoate octaprenyltransferase (EC 2.5.1.74), no gene assigned.
- S-Adenosyl-L-methionine + 2-Demethylmenaquinol 8 => S-Adenosyl-homocysteine + H+ + Menaquinol 8 in the cytosol. S-adenosylmethione:2-demthylmenaquinole methyltransferase (menaquinone 8) (EC 2.1.1.163), no gene assigned.
Subsystem: superpathway of chorismate metabolism

- UDP-N-acetylglucosamine + Undecaprenylphosphate => UMP + Undecaprenyl diphospho N-acetyl-glucosamine in the cytosol. UDP-N-acetyl-D-glucosamine:undecaprenyl-phosphate N-acetyl-D-glucosamine phosphotransferase (EC 2.7.8.33), no gene assigned.
Subsystem: enterobacterial common antigen biosynthesis

- UDP-N-acetyl-D-mannosamine + Undecaprenyl diphospho N-acetyl-glucosamine => UDP + N-Acetyl-beta-D-mannosaminyl-1,4-N-acetyl-D- glucosaminyldiphosphoundecaprenol in the cytosol. UDP-N-acetyl-D-mannosamine:N-acetyl-beta-D-glucosaminyldiphosphoundecaprenol beta-1,4-N-acetylmannosaminyltransferase (EC 2.4.1.187), no gene assigned.
Subsystem: poly(ribitol phosphate) wall teichoic acid biosynthesis I (B. subtilis)